MetaCyc:starch biosynthesis in an organism or community that the file does not name
Subsystem of Model Exported from COBRA Toolbox (emilpaulitz/PCM), a genome-scale metabolic model of an organism or community that the file does not name. It holds 3 reactions and 10 genes.

reaction | equation | compartment | EC | gene rule | PMID
PGM_h: Phosphoglucomutase | beta-D-glucose 6-phosphate <=> Glucose 1-phosphate | chloroplast | 5.4.2.2 | TAV2_LOCUS21783 or lcl_OU466857.2_prot_CAH2033698.1_310 or lcl_OU466861.1_prot_CAH2066624.1_2300 or lcl_OU466862.2_prot_CAH2070313.1_1155 | -
R08639: alpha-D-glucose 1,6-phosphomutase | 2 H+, proton + Glucose 1-phosphate <=> D-Glucose 6-phosphate | chloroplast | 5.4.2.2 | TAV2_LOCUS21783 or lcl_OU466862.2_prot_CAH2070313.1_1155 | -
AGPase_h: G1P adenylyltransferase | Adenosine 5-triphosphate + H+, proton + Glucose 1-phosphate => Diphosphate, Pyrophosphate + ADP-Glucose | chloroplast | 2.7.7.27 | (lcl_OU466857.2_prot_CAH2038831.1_3677 and lcl_OU466857.2_prot_CAH2034082.1_659) or (lcl_OU466857.2_prot_CAH2038831.1_3677 and lcl_OU466860.2_prot_CAH2061588.1_2722) or (lcl_OU466857.2_prot_CAH2038831.1_3677 and lcl_OU466860.2_prot_CAH2061588.1_2722) or (lcl_OU466857.2_prot_CAH2038831.1_3677 and lcl_OU466862.2_prot_CAH2072381.1_2509) or (lcl_OU466857.2_prot_CAH2034082.1_659 and (lcl_OU466858.1_prot_CAH2044809.1_1034 or lcl_OU466859.2_prot_CAH2052498.1_916)) or (lcl_OU466860.2_prot_CAH2061588.1_2722 and (lcl_OU466858.1_prot_CAH2044809.1_1034 or lcl_OU466859.2_prot_CAH2052498.1_916)) or (lcl_OU466860.2_prot_CAH2061588.1_2722 and (lcl_OU466858.1_prot_CAH2044809.1_1034 or lcl_OU466859.2_prot_CAH2052498.1_916)) or (lcl_OU466862.2_prot_CAH2072381.1_2509 and (lcl_OU466858.1_prot_CAH2044809.1_1034 or lcl_OU466859.2_prot_CAH2052498.1_916)) | -

Genes: TAV2_LOCUS21783, lcl_OU466862.2_prot_CAH2070313.1_1155, lcl_OU466857.2_prot_CAH2033698.1_310, lcl_OU466861.1_prot_CAH2066624.1_2300, lcl_OU466857.2_prot_CAH2038831.1_3677, lcl_OU466857.2_prot_CAH2034082.1_659, lcl_OU466860.2_prot_CAH2061588.1_2722, lcl_OU466862.2_prot_CAH2072381.1_2509, lcl_OU466858.1_prot_CAH2044809.1_1034, lcl_OU466859.2_prot_CAH2052498.1_916